urea cycle in an organism or community that the file does not name
Subsystem of GCA_900475675.1 (dienerlab/2026_strain_course), a genome-scale metabolic model of an organism or community that the file does not name. It holds 5 reactions and 5 genes.

1. Carbon-dioxide:ammonia ligase (ADP-forming,carbamate-phosphorylating) (rxn00113_c0), EC 6.3.4.16
   H2O + CO2 + 2 ATP + NH3 → Phosphate + 3 H+ + 2 ADP + Carbamoylphosphate  (cytosol)
   Genes: LS483403_1_1021

2. Carbamoyl-phosphate:L-ornithine carbamoyltransferase (rxn01019_c0), EC 2.1.3.3
   Carbamoylphosphate + Ornithine → Phosphate + H+ + Citrulline  (cytosol)
   Genes: LS483403_1_460

3. L-Citrulline:L-aspartate ligase (AMP-forming) (rxn01434_c0), EC 6.3.4.5
   ATP + L-Aspartate + Citrulline → PPi + 2 H+ + AMP + L-Argininosuccinate  (cytosol)
   Genes: LS483403_1_1607

4. 2-(Nomega-L-arginino)succinate arginine-lyase (fumarate-forming) (rxn00802_c0), EC 4.3.2.1
   L-Argininosuccinate ⇌ Fumarate + L-Arginine  (cytosol)
   Genes: LS483403_1_1606

5. rxn07456 (rxn07456_c0), EC 6.3.5.5
   2 ATP + NH3 + H2CO3 → Phosphate + 2 H+ + 2 ADP + Carbamoylphosphate  (cytosol)
   Genes: LS483403_1_1021 and LS483403_1_1022